# Degradation of aromatic compounds - Mucilaginibacter ginkgonis
KEGG pathway mgik01220
Organism: Mucilaginibacter ginkgonis (Prokaryotes > Bacteria > Bacteroidota > Mucilaginibacter)
Genes are placed on KEGG's reference pathway by orthology. The organism may not use every step.
Class: Pathway map

Reactions
* Catechol => 2-Hydroxymuconate semialdehyde. Catechol + Oxygen <=> 2-Hydroxymuconate semialdehyde (R00816, EC 1.13.11.2). Catalysed by catechol 2,3-dioxygenase: GO620_009855.
* 4-Methylcatechol => 2-Hydroxy-5-methyl-cis,cis-muconic semialdehyde. 4-Methylcatechol + Oxygen <=> 2-Hydroxy-5-methyl-cis,cis-muconic semialdehyde (R05295, EC 1.13.11.2). Catalysed by catechol 2,3-dioxygenase: GO620_009855.
* 2,3-Dihydroxytoluene => 2-Hydroxy-6-keto-2,4-heptadienoate. 2,3-Dihydroxytoluene + Oxygen <=> 2-Hydroxy-6-keto-2,4-heptadienoate (R04089, EC 1.13.11.2). Catalysed by catechol 2,3-dioxygenase: GO620_009855.
* Phenol => 4-Hydroxybenzoate. 4-Hydroxybenzoate <=> Phenol + CO2 (R01238, EC 4.1.1.61). Catalysed by flavin prenyltransferase: GO620_005640.
* 3-Vinylcatechol => 2-Hydroxy-6-oxoocta-2,4,7-trienoate. 3-Vinylcatechol + Oxygen <=> 2-Hydroxy-6-oxoocta-2,4,7-trienoate (R05404, EC 1.13.11.2). Catalysed by catechol 2,3-dioxygenase: GO620_009855.
* 1-Hydroxymethylnaphthalene => 1-Naphthaldehyde. 1-Hydroxymethylnaphthalene + NAD+ <=> 1-Naphthaldehyde + NADH + H+ (R06917, EC 1.1.1.1). Catalysed by S-(hydroxymethyl)glutathione dehydrogenase / alcohol dehydrogenase: GO620_014820.
* (2-Naphthyl)methanol => 2-Naphthaldehyde. (2-Naphthyl)methanol + NAD+ <=> 2-Naphthaldehyde + NADH + H+ (R06927, EC 1.1.1.1). Catalysed by S-(hydroxymethyl)glutathione dehydrogenase / alcohol dehydrogenase: GO620_014820.
